Pathway: Biosynthesis of nucleotide sugars - Escherichia coli O127:H6 E2348/69 (EPEC)
KEGG pathway ecg01250
Organism: Escherichia coli O127:H6 E2348/69 (EPEC) (Prokaryotes > Bacteria > Enterobacteria > Escherichia)
Genes are placed on KEGG's reference pathway by orthology. The organism may not use every step.
Class: Pathway map

UDP-MurNAc biosynthesis, Fru-6P => UDP-MurNAc (module M00995, complete in this genome)
Step 1: D-Fructose 6-phosphate => D-Glucosamine 6-phosphate. L-Glutamine + D-Fructose 6-phosphate <=> L-Glutamate + D-Glucosamine 6-phosphate (R00768, EC 2.6.1.16). Catalysed by glutamine---fructose-6-phosphate transaminase (isomerizing): glmS (E2348C_4039).
Step 2: D-Glucosamine 6-phosphate => alpha-D-Glucosamine 1-phosphate. alpha-D-Glucosamine 1-phosphate <=> D-Glucosamine 6-phosphate (R02060, EC 5.4.2.10). Catalysed by phosphoglucosamine mutase: glmM (E2348C_3455).
Step 3: alpha-D-Glucosamine 1-phosphate => N-Acetyl-alpha-D-glucosamine 1-phosphate. Acetyl-CoA + alpha-D-Glucosamine 1-phosphate <=> CoA + N-Acetyl-alpha-D-glucosamine 1-phosphate (R05332, EC 2.3.1.157). Catalysed by bifunctional UDP-N-acetylglucosamine pyrophosphorylase / glucosamine-1-phosphate N-acetyltransferase: glmU (E2348C_4040).
Step 4: N-Acetyl-alpha-D-glucosamine 1-phosphate => UDP-N-acetyl-alpha-D-glucosamine. UTP + N-Acetyl-alpha-D-glucosamine 1-phosphate <=> Diphosphate + UDP-N-acetyl-alpha-D-glucosamine (R00416, EC 2.7.7.23). Catalysed by bifunctional UDP-N-acetylglucosamine pyrophosphorylase / glucosamine-1-phosphate N-acetyltransferase: glmU.
Step 5: UDP-N-acetyl-alpha-D-glucosamine => UDP-N-acetyl-3-(1-carboxyvinyl)-D-glucosamine. Phosphoenolpyruvate + UDP-N-acetyl-alpha-D-glucosamine <=> UDP-N-acetyl-3-(1-carboxyvinyl)-D-glucosamine + Orthophosphate (R00660, EC 2.5.1.7). Catalysed by UDP-N-acetylglucosamine 1-carboxyvinyltransferase: murA (E2348C_3468).
Step 6: UDP-N-acetyl-3-(1-carboxyvinyl)-D-glucosamine => UDP-N-acetylmuramate. UDP-N-acetylmuramate + NAD+ <=> UDP-N-acetyl-3-(1-carboxyvinyl)-D-glucosamine + NADH + H+ (R03191, EC 1.3.1.98). Catalysed by UDP-N-acetylmuramate dehydrogenase: murB (E2348C_4284). Alternatively: UDP-N-acetylmuramate + NADP+ <=> UDP-N-acetyl-3-(1-carboxyvinyl)-D-glucosamine + NADPH + H+ (R03192, EC 1.3.1.98). Catalysed by UDP-N-acetylmuramate dehydrogenase: murB.

ADP-LDmanHep biosynthesis, sedoheptulose-7P => ADP-LDmanHep (module M00064, complete in this genome)
Step 1: Sedoheptulose 7-phosphate <=> D-glycero-beta-D-manno-Heptose 7-phosphate (R05645, EC 5.3.1.28). Catalysed by D-sedoheptulose 7-phosphate isomerase: lpcA (E2348C_0219).
Step 2: D-glycero-beta-D-manno-Heptose 7-phosphate => D-glycero-beta-D-manno-Heptose 1,7-bisphosphate. ATP + D-glycero-beta-D-manno-Heptose 7-phosphate <=> ADP + D-glycero-beta-D-manno-Heptose 1,7-bisphosphate (R05646, EC 2.7.1.167). Catalysed by D-beta-D-heptose 7-phosphate kinase / D-beta-D-heptose 1-phosphate adenosyltransferase: rfaE (E2348C_3345).
Step 3: D-glycero-beta-D-manno-Heptose 1,7-bisphosphate => D-glycero-beta-D-manno-Heptose 1-phosphate. D-glycero-beta-D-manno-Heptose 1,7-bisphosphate + H2O <=> D-glycero-beta-D-manno-Heptose 1-phosphate + Orthophosphate (R05647, EC 3.1.3.82). Catalysed by D-glycero-D-manno-heptose 1,7-bisphosphate phosphatase: gmhB (E2348C_0206).
Step 4: D-glycero-beta-D-manno-Heptose 1-phosphate => ADP-D-glycero-beta-D-manno-heptose. ATP + D-glycero-beta-D-manno-Heptose 1-phosphate <=> Diphosphate + ADP-D-glycero-beta-D-manno-heptose (R05644, EC 2.7.7.70). Catalysed by D-beta-D-heptose 7-phosphate kinase / D-beta-D-heptose 1-phosphate adenosyltransferase: rfaE.
Step 5: ADP-D-glycero-beta-D-manno-heptose <=> ADP-L-glycero-beta-D-manno-heptose (R05176, EC 5.1.3.20). Catalysed by ADP-L-glycero-D-manno-heptose 6-epimerase: rfaD (E2348C_3867).

CMP-KDO biosynthesis, ribulose-5P => CMP-KDO (module M00063, complete in this genome)
Step 1: D-Ribulose 5-phosphate => D-Arabinose 5-phosphate. D-Arabinose 5-phosphate <=> D-Ribulose 5-phosphate (R01530, EC 5.3.1.13). Catalysed by arabinose-5-phosphate isomerase: E2348C_3082, kdsD (E2348C_3476).
Step 2: D-Arabinose 5-phosphate => 3-Deoxy-D-manno-octulosonate 8-phosphate. 3-Deoxy-D-manno-octulosonate 8-phosphate + Orthophosphate <=> Phosphoenolpyruvate + D-Arabinose 5-phosphate + H2O (R03254, EC 2.5.1.55). Catalysed by 2-dehydro-3-deoxyphosphooctonate aldolase (KDO 8-P synthase): kdsA (E2348C_1338).
Step 3: 3-Deoxy-D-manno-octulosonate 8-phosphate => 3-Deoxy-D-manno-octulosonate. 3-Deoxy-D-manno-octulosonate 8-phosphate + H2O <=> 3-Deoxy-D-manno-octulosonate + Orthophosphate (R03350, EC 3.1.3.45). Catalysed by 3-deoxy-D-manno-octulosonate 8-phosphate phosphatase (KDO 8-P phosphatase): kdsC (E2348C_3477).
Step 4: 3-Deoxy-D-manno-octulosonate => CMP-3-deoxy-D-manno-octulosonate. CTP + 3-Deoxy-D-manno-octulosonate <=> Diphosphate + CMP-3-deoxy-D-manno-octulosonate (R03351, EC 2.7.7.38). Catalysed by 3-deoxy-manno-octulosonate cytidylyltransferase (CMP-KDO synthetase): kdsB (E2348C_0911).

Und-P-alpha-L-Ara4N biosynthesis, UDP-Glc => UDP-L-Ara4FN => Und-P-alpha-L-Ara4N (module M00761, complete in this genome)
Step 1: UDP-glucose => UDP-glucuronate. UDP-glucose + H2O + 2 NAD+ <=> UDP-glucuronate + 2 NADH + 2 H+ (R00286, EC 1.1.1.22). Catalysed by UDPglucose 6-dehydrogenase: ugd (E2348C_2169).
Step 2: UDP-glucuronate => UDP-L-Ara4O. UDP-glucuronate + NAD+ <=> UDP-L-Ara4O + CO2 + NADH + H+ (R07658, EC 1.1.1.305). Catalysed by UDP-4-amino-4-deoxy-L-arabinose formyltransferase / UDP-glucuronic acid dehydrogenase (UDP-4-keto-hexauronic acid decarboxylating): arnA (E2348C_2399).
Step 3: UDP-L-Ara4O => UDP-L-Ara4N. UDP-L-Ara4O + L-Glutamate <=> UDP-L-Ara4N + 2-Oxoglutarate (R07659, EC 2.6.1.87). Catalysed by UDP-4-amino-4-deoxy-L-arabinose-oxoglutarate aminotransferase: arnB (E2348C_2397).
Step 4: UDP-L-Ara4N => UDP-L-Ara4FN. 10-Formyltetrahydrofolate + UDP-L-Ara4N <=> Tetrahydrofolate + UDP-L-Ara4FN (R07660, EC 2.1.2.13). Catalysed by UDP-4-amino-4-deoxy-L-arabinose formyltransferase / UDP-glucuronic acid dehydrogenase (UDP-4-keto-hexauronic acid decarboxylating): arnA.
Step 5: UDP-L-Ara4FN => Undecaprenyl phosphate alpha-L-Ara4FN. UDP-L-Ara4FN + di-trans,poly-cis-Undecaprenyl phosphate <=> Undecaprenyl phosphate alpha-L-Ara4FN + UDP (R07661, EC 2.4.2.53). Catalysed by undecaprenyl-phosphate 4-deoxy-4-formamido-L-arabinose transferase: arnC (E2348C_2398).
Step 6: Undecaprenyl phosphate alpha-L-Ara4FN => Undecaprenyl phosphate alpha-L-Ara4N. Undecaprenyl phosphate alpha-L-Ara4FN + H2O <=> Undecaprenyl phosphate alpha-L-Ara4N + Formate (R07662, EC 3.5.1.-). Catalysed by undecaprenyl phosphate-alpha-L-ara4FN deformylase: yfbH (E2348C_2400).

dTDP-D-Fuc4NAc biosynthesis, Glc-1P => dTDP-D-Fuc4NAc (module M01025, complete in this genome)
Step 1: D-Glucose 1-phosphate => dTDP-glucose. dTTP + D-Glucose 1-phosphate <=> Diphosphate + dTDP-glucose (R02328, EC 2.7.7.24). Catalysed by glucose-1-phosphate thymidylyltransferase: rffH (E2348C_4090).
Step 2: dTDP-glucose => dTDP-4-oxo-6-deoxy-D-glucose. dTDP-glucose <=> dTDP-4-oxo-6-deoxy-D-glucose + H2O (R06513, EC 4.2.1.46). Catalysed by dTDP-glucose 4,6-dehydratase: rffG (E2348C_4089).
Step 3: dTDP-4-oxo-6-deoxy-D-glucose => dTDP-4-amino-4,6-dideoxy-D-galactose. dTDP-4-amino-4,6-dideoxy-D-galactose + 2-Oxoglutarate <=> dTDP-4-oxo-6-deoxy-D-glucose + L-Glutamate (R04438, EC 2.6.1.59). Catalysed by dTDP-4-amino-4,6-dideoxygalactose transaminase: rffA (E2348C_4092).
Step 4: dTDP-4-amino-4,6-dideoxy-D-galactose => dTDP-4-acetamido-4,6-dideoxy-alpha-D-galactose. Acetyl-CoA + dTDP-4-amino-4,6-dideoxy-D-galactose <=> CoA + dTDP-4-acetamido-4,6-dideoxy-alpha-D-galactose (R10142, EC 2.3.1.210). Catalysed by dTDP-4-amino-4,6-dideoxy-D-galactose acyltransferase: rffC (E2348C_4091).

UDP-Glc biosynthesis, Glc => UDP-Glc (module M00549, complete in this genome)
Step 1: alpha-D-Glucose => alpha-D-Glucose 6-phosphate. ATP + alpha-D-Glucose <=> ADP + alpha-D-Glucose 6-phosphate (R01786, EC 2.7.1.2). Catalysed by glucokinase: glk (E2348C_2581).
Step 2: alpha-D-Glucose 6-phosphate => D-Glucose 1-phosphate. D-Glucose 1-phosphate <=> alpha-D-Glucose 6-phosphate (R00959, EC 5.4.2.2). Catalysed by phosphoglucomutase: pgm (E2348C_0580).
Step 3: D-Glucose 1-phosphate => UDP-glucose. UTP + D-Glucose 1-phosphate <=> Diphosphate + UDP-glucose (R00289, EC 2.7.7.9). Catalysed by UTP--glucose-1-phosphate uridylyltransferase: galU (E2348C_1363), galF (E2348C_2183).

GDP-Man biosynthesis, Fru-6P => GDP-Man (module M01000, complete in this genome)
Step 1: D-Fructose 6-phosphate <=> D-Mannose 6-phosphate. D-Mannose 6-phosphate <=> D-Fructose 6-phosphate (R00772, EC 5.3.1.8). Catalysed by mannose-6-phosphate isomerase: manA (E2348C_1698).
Step 2: D-Mannose 6-phosphate <=> D-Mannose 1-phosphate (R01818, EC 5.4.2.8). Catalysed by phosphomannomutase: manB (E2348C_2176), cpsG (E2348C_2190).
Step 3: D-Mannose 1-phosphate => GDP-mannose. GTP + D-Mannose 1-phosphate <=> Diphosphate + GDP-mannose (R00885, EC 2.7.7.13). Catalysed by mannose-1-phosphate guanylyltransferase: manC (E2348C_2177), cpsB (E2348C_2191).

UDP-Gal biosynthesis, Gal => UDP-Gal (module M00554, complete in this genome)
Step 1: alpha-D-Galactose => alpha-D-Galactose 1-phosphate. ATP + alpha-D-Galactose <=> ADP + alpha-D-Galactose 1-phosphate (R01092, EC 2.7.1.6). Catalysed by galactokinase: galK (E2348C_0634).
Step 2: alpha-D-Galactose 1-phosphate => UDP-alpha-D-galactose. UDP-glucose + alpha-D-Galactose 1-phosphate <=> D-Glucose 1-phosphate + UDP-alpha-D-galactose (R00955, EC 2.7.7.12). Catalysed by UDPglucose--hexose-1-phosphate uridylyltransferase: galT (E2348C_0635).

GDP-L-Fuc biosynthesis, GDP-Man => GDP-L-Fuc (module M01016, complete in this genome)
Step 1: GDP-mannose => GDP-4-dehydro-6-deoxy-D-mannose. GDP-mannose <=> GDP-4-dehydro-6-deoxy-D-mannose + H2O (R00888, EC 4.2.1.47). Catalysed by GDPmannose 4,6-dehydratase: E2348C_2180, gmd (E2348C_2195).
Step 2: GDP-4-dehydro-6-deoxy-D-mannose => GDP-L-fucose. GDP-L-fucose + NADP+ <=> GDP-4-dehydro-6-deoxy-D-mannose + NADPH + H+ (R05692, EC 1.1.1.271). Catalysed by GDP-L-fucose synthase: E2348C_2179, fcl (E2348C_2194).

UDP-ManNAcA biosynthesis, UDP-GlcNAc => UDP-ManNAcA (module M01014, complete in this genome)
Step 1: UDP-N-acetyl-alpha-D-glucosamine <=> UDP-N-acetyl-D-mannosamine (R00420, EC 5.1.3.14). Catalysed by UDP-N-acetylglucosamine 2-epimerase (non-hydrolysing): rffE (E2348C_4087).
Step 2: UDP-N-acetyl-D-mannosamine => UDP-N-acetyl-D-mannosaminouronate. UDP-N-acetyl-D-mannosamine + 2 NAD+ + H2O <=> UDP-N-acetyl-D-mannosaminouronate + 2 NADH + 2 H+ (R03317, EC 1.1.1.336). Catalysed by UDP-N-acetyl-D-mannosaminuronic acid dehydrogenase: rffD (E2348C_4088).

GDP-DDmanHep biosynthesis, sedoheptulose-7P => GDP-DDmanHep (module M01028, partly present)
Step 1: Sedoheptulose 7-phosphate <=> D-glycero-alpha-D-manno-Heptose 7-phosphate (R09769, EC 5.3.1.28). Catalysed by D-sedoheptulose 7-phosphate isomerase: lpcA.
Step 2: D-glycero-alpha-D-manno-Heptose 7-phosphate => D-glycero-alpha-D-manno-Heptose 1,7-bisphosphate. Reaction R09770. No gene is listed for this step.
Step 3: D-glycero-alpha-D-manno-Heptose 1,7-bisphosphate => D-glycero-alpha-D-manno-Heptose 1-phosphate. D-glycero-alpha-D-manno-Heptose 1,7-bisphosphate + H2O <=> D-glycero-alpha-D-manno-Heptose 1-phosphate + Orthophosphate (R09771, EC 3.1.3.83). Catalysed by D-glycero-D-manno-heptose 1,7-bisphosphate phosphatase: gmhB.
Step 4: D-glycero-alpha-D-manno-Heptose 1-phosphate => GDP-D-glycero-alpha-D-manno-heptose. Reaction R09772. No gene is listed for this step.

Further reactions
1,6-Anhydro-N-acetyl-beta-muramate => N-Acetylmuramic acid 6-phosphate. ATP + 1,6-Anhydro-N-acetyl-beta-muramate + H2O <=> ADP + N-Acetylmuramic acid 6-phosphate (R12755, EC 2.7.1.170). Catalysed by anhydro-N-acetylmuramic acid kinase: anmK (E2348C_1727).
N-Acetyl-D-glucosamine => N-Acetyl-D-glucosamine 6-phosphate. ATP + N-Acetyl-D-glucosamine <=> ADP + N-Acetyl-D-glucosamine 6-phosphate (R01201, EC 2.7.1.59). Catalysed by N-acetylglucosamine kinase: nagK (E2348C_1211).
UDP-glucose <=> UDP-alpha-D-galactose (R00291, EC 5.1.3.2). Catalysed by UDP-glucose 4-epimerase: E2348C_0636, galE (E2348C_2182).
D-Glucose 1-phosphate => ADP-glucose. ATP + D-Glucose 1-phosphate <=> Diphosphate + ADP-glucose (R00948, EC 2.7.7.27). Catalysed by glucose-1-phosphate adenylyltransferase: glgC (E2348C_3676).
alpha-D-Glucose 6-phosphate <=> D-Fructose 6-phosphate (R13199, EC 5.3.1.9). Catalysed by glucose-6-phosphate isomerase: pgi (E2348C_4340).
D-Fructose => D-Fructose 6-phosphate. ATP + D-Fructose <=> ADP + D-Fructose 6-phosphate (R00760, EC 2.7.1.4). Catalysed by fructokinase: mak (E2348C_0330), E2348C_2555, scrK (E2348C_3039), E2348C_3921.

Modules complete in this genome
CMP-KDO biosynthesis, ribulose-5P => CMP-KDO (M00063)
ADP-LDmanHep biosynthesis, sedoheptulose-7P => ADP-LDmanHep (M00064)
UDP-Glc biosynthesis, Glc => UDP-Glc (M00549)
Und-P-alpha-L-Ara4N biosynthesis, UDP-Glc => UDP-L-Ara4FN => Und-P-alpha-L-Ara4N (M00761)
UDP-Gal biosynthesis, Gal => UDP-Gal (M00554)
UDP-GlcNAc biosynthesis, prokaryotes, Fru-6P => UDP-GlcNAc (M00909)
UDP-MurNAc biosynthesis, Fru-6P => UDP-MurNAc (M00995)
GDP-L-Fuc biosynthesis, GDP-Man => GDP-L-Fuc (M01016)
UDP-ManNAcA biosynthesis, UDP-GlcNAc => UDP-ManNAcA (M01014)
dTDP-D-Fuc4NAc biosynthesis, Glc-1P => dTDP-D-Fuc4NAc (M01025)
GDP-Man biosynthesis, Fru-6P => GDP-Man (M01000)
